Pyrimidine synthesis in Anaerobaculum hydrogeniformans OS1, ATCC BAA-1850
Subsystem of AGORA 1.03 Anaerobaculum hydrogeniformans OS1, ATCC BAA-1850, a genome-scale metabolic model of Anaerobaculum hydrogeniformans OS1, ATCC BAA-1850. It holds 16 reactions and 15 genes.

1. Carbamoyl-Phosphate Synthase (Glutamine-Hydrolysing), EC 6.3.5.5
   2 ATP + L-glutamine + Water + Bicarbonate → 2 ADP + Carbamoyl phosphate + L-glutamate(1-) + 2 proton + hydrogenphosphate  (cytosol)
   Genes: 592015.5.peg.709

2. aspartate carbamoyltransferase, EC 2.1.3.2
   L-aspartate(1-) + Carbamoyl phosphate → N-Carbamoyl-L-aspartate + proton + hydrogenphosphate  (cytosol)
   Genes: 592015.5.peg.931

3. Dihydroorotase, EC 3.5.2.3
   (S)-dihydroorotate + Water ⇌ N-Carbamoyl-L-aspartate + proton  (cytosol)
   Genes: 592015.5.peg.930

4. CTP Synthase (Glutamine), EC 6.3.4.2
   ATP + L-glutamine + Water + UTP → ADP + CTP + L-glutamate(1-) + 2 proton + hydrogenphosphate  (cytosol)
   Genes: 592015.5.peg.1474

5. dihydoorotic acid dehydrogenase (quinone8)
   (S)-dihydroorotate + Ubiquinone-8 → Orotate + Ubiquinol-8  (cytosol)
   Genes: 592015.5.peg.1332 and 592015.5.peg.928 and 592015.5.peg.929

6. Orotidine-5-phosphate pyrophosphate phosphoribosyltransferase
   Orotate + 5-Phospho-alpha-D-ribose 1-diphosphate → Orotidine 5-phosphate + Diphosphate  (cytosol)
   Genes: 592015.5.peg.926

7. Orotidine-5-Phosphate Decarboxylase, EC 4.1.1.23
   proton + Orotidine 5-phosphate → carbon dioxide + UMP  (cytosol)
   Genes: 592015.5.peg.927

8. dihydroorotic acid (menaquinone-8)
   (S)-dihydroorotate + Menaquinone 8 → Menaquinol 8 + Orotate  (cytosol)
   Genes: 592015.5.peg.1332 or (592015.5.peg.928 and 592015.5.peg.929)

9. Fumarate dependent DHORD, EC 1.3.98.1
   (S)-dihydroorotate + Fumarate → Orotate + Succinate  (cytosol)

10. (S)-Dihydroorotateoxygen oxidoreductase, EC 1.3.99.11
   (S)-dihydroorotate + O2 → Hydrogen peroxide + Orotate  (cytosol)
   Genes: 592015.5.peg.1332 and 592015.5.peg.928 and 592015.5.peg.929

11. thymidine kinase GTPThymidine
   GTP + Thymidine → dTMP + GDP + proton  (cytosol)

12. Uridine Kinase (ATP:Uridine), EC 2.7.1.213, 2.7.1.48
   ATP + Uridine → ADP + proton + UMP  (cytosol)
   Genes: 592015.5.peg.1626

13. uridine kinase (GTP:Uridine), EC 2.7.1.48
   GTP + Uridine → GDP + proton + UMP  (cytosol)
   Genes: 592015.5.peg.1626

14. Urik3, EC 2.7.1.48
   ITP(3-) + Uridine → proton + IDP(3-) + UMP  (cytosol)
   Genes: 592015.5.peg.1626

15. uridine kinase (dTTP:Uridine)
   dTTP + Uridine → dTDP + proton + UMP  (cytosol)

16. yUMP synthetase
   alpha-D-Ribose 5-phosphate + uracil ⇌ Water + Pseudouridine 5-phosphate  (cytosol)
   Genes: (592015.5.peg.1065 and 592015.5.peg.531) or (592015.5.peg.2233 and 592015.5.peg.524 and 592015.5.peg.551)

Genes: 592015.5.peg.931, 592015.5.peg.709, 592015.5.peg.1474, 592015.5.peg.1332, 592015.5.peg.928, 592015.5.peg.929, 592015.5.peg.930, 592015.5.peg.927, 592015.5.peg.926, 592015.5.peg.1626, 592015.5.peg.1065, 592015.5.peg.531, 592015.5.peg.2233, 592015.5.peg.524, 592015.5.peg.551